544581.4 (emmamglass/ProbioticsAndWomensHealth): Terpenoid backbone biosynthesis
Organism: Actinomyces johnsonii
16 reactions and 15 genes.
The model file names no subsystems; reactions are grouped by the subsystem or pathway that their identifiers have in BiGG, VMH, KEGG or MetaCyc, so a group may be only a fragment of its pathway.
Identifiers like avc:NCTC10951_01132 are KEGG genes, often of other species, which seem to stand in for this genome's matching genes.

- NADP + 2-C-methyl-D-erythritol4-phosphate ⇌ NADPH + 1-deoxy-D-xylulose5-phosphate + H+ in the cytosol. 1-Deoxy-D-xylulose-5-phosphate isomeroreductase (EC 1.1.1.267), encoded by avc:NCTC10951_01132 or psim:KR76_10670.
- 2-C-methyl-D-erythritol2-4-cyclodiphosphate + CMP → 2-phospho-4--cytidine5-diphospho-2-C-methyl-D-erythritol in the cytosol. 2-C-methyl-D-erythritol 2,4-cyclodiphosphate synthase (EC 4.6.1.12), encoded by avc:NCTC10951_02551.
- 4--cytidine5-diphospho-2-C-methyl-D-erythritol + ATP ⇌ ADP + H+ + 2-phospho-4--cytidine5-diphospho-2-C-methyl-D-erythritol in the cytosol. Cdp-Me Kinase (EC 2.7.1.148), encoded by avc:NCTC10951_02618.
- 5-phosphomevalonate + ATP + H+ ⇌ 5-diphosphomevalonate + ADP in the cytosol. Atp:(R)-5-Phosphomevalonate Phosphotransferase (EC 2.7.4.2), encoded by avc:NCTC10951_01124.
- 5-diphosphomevalonate + ATP → Isopentenyldiphosphate + ADP + Phosphate + CO2 in the cytosol. Atp:(R)-5-Diphosphomevalonate Carboxy-Lyase (Adding Atp; Isopentenyl-Diphosphate-Forming) (EC 4.1.1.33), encoded by ane:AN27039_2221.
- 7 Isopentenyldiphosphate + trans,trans,cis-Geranylgeranyl diphosphate → 7 PPi + 7 H+ + Bactoprenyl diphosphate in the cytosol. Di-Trans,Poly-Cis-Decaprenyl-Diphosphate:Isopentenyl-Diphosphate (EC 2.5.1.31), encoded by avc:NCTC10951_00526.
- Geranyldiphosphate + Isopentenyldiphosphate → (2Z,6E)-Farnesyl diphosphate + PPi + H+ in the cytosol. Z-farnesyl diphosphate synthase (EC 2.5.1.68), encoded by avc:NCTC10951_02696.
- Isopentenyldiphosphate + Geranyldiphosphate → Farnesyldiphosphate + PPi + H+ in the cytosol. (2E,6E)-farnesyl diphosphate synthase (EC 2.5.1.10), encoded by aos:AXE84_11795.
- Isopentenyldiphosphate + Farnesyldiphosphate → Geranylgeranyl diphosphate + PPi + H+ in the cytosol. Trans,Trans-Farnesyl-Diphosphate:Isopentenyl-Diphosphate Farnesyltranstransferase (EC 2.5.1.29), encoded by aos:AXE84_11795.
- 4 Isopentenyldiphosphate + Farnesyldiphosphate → all-trans-Heptaprenyl diphosphate + 4 PPi + 4 H+ in the cytosol. Heppp Synthase (EC 2.5.1.30), encoded by paus:NCTC13651_00694 or avc:NCTC10951_01579.
- Isopentenyldiphosphate + DMAPP → PPi + H+ + Geranyldiphosphate in the cytosol. (2E,6E)-farnesyl diphosphate synthetase (EC 2.5.1.1), encoded by aos:AXE84_11795.
- Isopentenyldiphosphate ⇌ DMAPP in the cytosol. Isopentenylpyrophosphate Isomerase (EC 5.3.3.2), encoded by avc:NCTC10951_01125.
- 2 H+ + 2-C-methyl-D-erythritol2-4-cyclodiphosphate + 2 Reducedferredoxin ⇌ H2O + 1-Hydroxy-2-methyl-2-butenyl 4-diphosphate + 2 Oxidizedferredoxin in the cytosol. (E)-4-hydroxy-3-methylbut-2-en-1-yl-diphosphate:oxidized ferredoxin (EC 1.17.7.1), encoded by aos:AXE84_09360.
- 1-Hydroxy-2-methyl-2-butenyl 4-diphosphate + NADH + H+ → DMAPP + H2O + NAD in the cytosol. (E)-4-hydroxy-3-methylbut-2-en-1-yl diphosphate reductase (EC 1.17.1.2), encoded by mtho:MOTHE_c13140 or avc:NCTC10951_01737.
- NADPH + H+ + 1-Hydroxy-2-methyl-2-butenyl 4-diphosphate → H2O + NADP + Isopentenyldiphosphate in the cytosol. (E)-4-hydroxy-3-methylbut-2-en-1-yl diphosphate reductase (EC 1.17.1.2), encoded by mtho:MOTHE_c13140 or avc:NCTC10951_01737.
- Mevalonic acid + 2 NADP + CoA ⇌ 2 NADPH + 2 H+ + HMG-CoA in the cytosol. (R)-Mevalonate:NADP+ oxidoreductase (CoA acylating) (EC 1.1.1.34), no gene assigned.